ROS detoxification in Escherichia coli KTE214
Subsystem of AGORA2 Escherichia coli KTE214, a genome-scale metabolic model of Escherichia coli KTE214, version 2.01. It holds 3 reactions and 9 genes.

1. Superoxide Dismutase, EC 1.15.1.1
   2 H+ + 2 superoxide => Hydrogen peroxide + O2  (cytosol)
   Genes: A173_RS23090 or (A173_RS11045 or WP_000007283.1) or A173_RS11090 or WP_001298528.1
   KEGG R00275; MetaNetX MNXR104498

2. hydrogen peroxide reductase (thioredoxin), EC 1.11.1.7
   Hydrogen peroxide + Reduced thioredoxin => 2 H2O + Oxidized thioredoxin  (cytosol)
   Genes: A173_RS23820 or WP_001267176.1
   MetaNetX MNXR84323

3. Hydrogen-Peroxide:Hydrogen-Peroxide Oxidoreductase Ec:1.11.1.6
   2 Hydrogen peroxide => 2 H2O + O2  (cytosol)
   Genes: (A173_RS10465 or A173_RS22905) or (A173_RS10465 or A173_RS22905)
   MetaNetX MNXR1045

Genes: A173_RS23090, A173_RS11045, WP_000007283.1, A173_RS11090, WP_001298528.1, A173_RS23820, WP_001267176.1, A173_RS10465, A173_RS22905